blankName (saracardoso/Metabolic_Models): Inositol phosphate metabolism
Organism: Homo sapiens
87 reactions and 108 genes.

1. MAR07654, EC 2.7.4.21
   5-pp-inspP5 + H2O -> H+ + myo-inositol-hexakisphosphate + Pi  (nucleus)
   Genes: IP6K2 or PPIP5K2 or IP6K3 or PPIP5K1 or IP6K1 Closed in the default model.

2. MAR08800, EC 2.7.1.151
   1D-myo-inositol-1,3,4,6-tetrakisphosphate + ATP -> 1D-myo-inositol-1,3,4,5,6-pentakisphosphate + ADP + H+  (nucleus)
   Genes: IPMK Closed in the default model.

3. MAR08836, EC 2.7.4.21
   1D-myo-inositol-bisdiphosphate-tetrakisphosphate + 2 H2O -> 1D-myo-inositol-1,3,4,5,6-pentakisphosphate + H+ + Pi + PPi  (nucleus)
   Genes: IP6K2 or PPIP5K2 or IP6K3 or PPIP5K1 or IP6K1 Closed in the default model.

4. MAR00663, EC 3.1.4.11
   H2O + PI pool -> 1,2-diacylglycerol-LD-PI pool + H+ + inositol-1-phosphate  (cytosol)
   Genes: PLCB4 or PLCH1 or PLCD4 or PLCL1 or PLCG1 or PLCB2 or PLCE1 or PLCZ1 or PLCH2 or PLCB3 or PLCL2 or PLCD3 or PLCB1 or PLCD1 or PLCG2 or PLCXD2
   Evidence: PMID 11509606, 7356635 Closed in the default model.

5. MAR04308, EC 5.5.1.4
   inositol-1-phosphate -> glucose-6-phosphate  (cytosol)
   Genes: ISYNA1
   Evidence: PMID 12941308 Closed in the default model.

6. MAR06572, EC 5.5.1.4
   glucose-6-phosphate -> 1D-myo-inositol-3-phosphate  (cytosol)
   Genes: ISYNA1 Closed in the default model.

7. MAR06571, EC 3.1.3.25
   1D-myo-inositol-3-phosphate + H2O -> inositol + Pi  (cytosol)
   Genes: BPNT2 or IMPA1 or IMPA2

8. MAR06539, EC 1.13.99.1
   inositol + O2 -> glucuronate + H+ + H2O  (cytosol)
   Genes: MIOX
   Evidence: PMID 15504367, 2226462, 6822903 Closed in the default model.

9. MAR06540, EC 3.1.3.25
   H2O + inositol-1-phosphate -> inositol + Pi  (cytosol)
   Genes: BPNT2 or IMPA1 or IMPA2
   Evidence: PMID 1319157, 2829849, 2906139, 2999094 Closed in the default model.

10. MAR06542, EC 2.7.1.137
   ATP + PI pool -> 1-phosphatidyl-1D-myo-inositol-3-phosphate + ADP + H+  (cytosol)
   Genes: PIK3C3

11. MAR06543, EC 3.1.3.64
   1-phosphatidyl-1D-myo-inositol-3-phosphate + H2O -> PI pool + Pi  (cytosol)
   Genes: MTMR12 or MTM1
   Evidence: PMID 7556092 Closed in the default model.

12. MAR06546, EC 2.7.1.67
   ATP + PI pool -> 1-phosphatidyl-1D-myo-inositol-4-phosphate + ADP + H+  (cytosol)
   Genes: PI4K2B or PI4KB or PI4K2A or PI4KA
   Evidence: PMID 7556092 Closed in the default model.

13. MAR06547, EC 3.1.3.-
   1-phosphatidyl-1D-myo-inositol-4-phosphate + H2O -> PI pool + Pi  (cytosol)
   Genes: MTMR7 or PHPT1 or MTMR1 or MTMR2 or MTMR8 or TNS2 or NT5DC3 or FIG4 or PLPPR5 or NT5C or SGPP1 or CTDSPL2 or PTPRQ or MTMR6 or DUSP11 or PTPDC1 or PLPP7 or SGPP2 or MTMR14 or INPPL1 or PMPCA or INPP5F or NT5M or PLPP6 or SACM1L or MDP1
   Evidence: PMID 7556092 Closed in the default model.

14. MAR06579, EC 2.7.1.68
   ATP + PI pool -> 1-phosphatidyl-1D-myo-inositol-5-phosphate + ADP + H+  (cytosol)
   Genes: PIP5K1B or PIP5K1A or PIP5KL1 or PIP5K1C
   Evidence: PMID 9211928, 10231032, 11493657, 10358929

15. MAR06554, EC 2.7.1.149
   1-phosphatidyl-1D-myo-inositol-5-phosphate + ATP -> ADP + H+ + phosphatidylinositol-4,5-bisphosphate  (cytosol)
   Genes: PIP4K2A or PIP4K2C or PIP4K2B
   Evidence: PMID 9356448, 7567999, 11756679, 9295334, 7567999, 11756679, 9356448, 7556092

16. MAR06552, EC 3.1.3.36
   H2O + phosphatidylinositol-4,5-bisphosphate -> 1-phosphatidyl-1D-myo-inositol-4-phosphate + Pi  (cytosol)
   Genes: SYNJ2 or OCRL or INPP5E or SYNJ1 or INPP5B Closed in the default model.

17. MAR06548, EC 2.7.1.154
   1-phosphatidyl-1D-myo-inositol-4-phosphate + ATP -> 1-phosphatidyl-1D-myo-inositol-3,4-bisphosphate + ADP + H+  (cytosol)
   Genes: (PIK3C2A and PIK3C2B) or PIK3C2G or PIK3R5 Closed in the default model.

18. MAR06549, EC 3.1.3.66
   1-phosphatidyl-1D-myo-inositol-3,4-bisphosphate + H2O -> 1-phosphatidyl-1D-myo-inositol-3-phosphate + Pi  (cytosol)
   Genes: INPP4A or INPP4B

19. MAR06544, EC 2.7.1.150
   1-phosphatidyl-1D-myo-inositol-3-phosphate + ATP -> 1-phosphatidyl-myo-inositol-3,5-bisphosphate + ADP + H+  (cytosol)
   Genes: PIKFYVE
   Evidence: PMID 9211928, 10231032, 11493657, 10358929

20. MAR06545, EC 3.1.3.-
   1-phosphatidyl-myo-inositol-3,5-bisphosphate + H2O -> 1-phosphatidyl-1D-myo-inositol-3-phosphate + Pi  (cytosol)
   Genes: MTMR7 or PHPT1 or MTMR1 or MTMR2 or MTMR8 or TNS2 or NT5DC3 or FIG4 or PLPPR5 or NT5C or SGPP1 or CTDSPL2 or PTPRQ or MTMR6 or DUSP11 or PTPDC1 or PLPP7 or SGPP2 or MTMR14 or INPPL1 or PMPCA or INPP5F or ASB12 or NT5M or PLPP6 or SACM1L or MDP1

21. MAR08813, EC 2.7.1.68
   1-phosphatidyl-1D-myo-inositol-3-phosphate + ATP -> 1-phosphatidyl-1D-myo-inositol-3,4-bisphosphate + ADP + H+  (cytosol)
   Genes: PIP5K1B or PIP5K1A or PIP5KL1 or PIP5K1C

22. MAR06550, EC 3.1.3.67
   1-phosphatidyl-1D-myo-inositol-3,4-bisphosphate + H2O -> 1-phosphatidyl-1D-myo-inositol-4-phosphate + Pi  (cytosol)
   Genes: TPTE2 or PTEN

23. MAR06551, EC 2.7.1.68
   1-phosphatidyl-1D-myo-inositol-4-phosphate + ATP -> ADP + H+ + phosphatidylinositol-4,5-bisphosphate  (cytosol)
   Genes: PIP5K1B or PIP5K1A or PIP5KL1 or PIP5K1C Closed in the default model.

24. MAR06553, EC 3.1.3.78
   H2O + phosphatidylinositol-4,5-bisphosphate -> 1-phosphatidyl-1D-myo-inositol-5-phosphate + Pi  (cytosol)
   Genes: PIP4P2 or PIP4P1

25. MAR06583, EC 3.1.3.67
   1-phosphatidyl-1D-myo-inositol-5-phosphate + H2O -> PI pool + Pi  (cytosol)
   Genes: TPTE2 or PTEN
   Evidence: PMID 7556092, 9367831

26. MAR06587, EC 2.7.1.137
   1-phosphatidyl-1D-myo-inositol-5-phosphate + ATP -> 1-phosphatidyl-myo-inositol-3,5-bisphosphate + ADP + H+  (cytosol)
   Genes: PIK3C3
   Evidence: PMID 9211928, 9043658, 11493657, 10358929

27. MAR08824, EC 2.7.1.137
   1-phosphatidyl-1D-myo-inositol-5-phosphate + ATP -> ADP + H+ + phosphatidylinositol-3,5-bisphosphate  (cytosol)
   Genes: PIK3C3

28. MAR06591, EC 3.1.3.-
   H2O + phosphatidylinositol-3,5-bisphosphate -> 1-phosphatidyl-1D-myo-inositol-5-phosphate + Pi  (cytosol)
   Genes: MTMR7 or PHPT1 or MTMR1 or MTMR2 or MTMR8 or TNS2 or NT5DC3 or FIG4 or PLPPR5 or NT5C or SGPP1 or CTDSPL2 or PTPRQ or MTMR6 or DUSP11 or PTPDC1 or PLPP7 or SGPP2 or MTMR14 or INPPL1 or PMPCA or INPP5F or NT5M or PLPP6 or SACM1L or MDP1
   Evidence: PMID 7556092 Closed in the default model.

29. MAR06595, EC 2.7.1.68
   ATP + phosphatidylinositol-3,5-bisphosphate -> ADP + H+ + phosphatidylinositol-3,4,5-trisphosphate  (cytosol)
   Genes: PIP5K1B or PIP5K1A or PIP5KL1 or PIP5K1C
   Evidence: PMID 9211928, 10231032, 11493657, 10358929

30. MAR06556, EC 3.1.3.67
   H2O + phosphatidylinositol-3,4,5-trisphosphate -> phosphatidylinositol-4,5-bisphosphate + Pi  (cytosol)
   Genes: TPTE2 or PTEN

31. MAR06555, EC 2.7.1.153
   ATP + phosphatidylinositol-4,5-bisphosphate -> ADP + H+ + phosphatidylinositol-3,4,5-trisphosphate  (cytosol)
   Genes: (PIK3CA and PIK3R1) or PIK3CB or PIK3R2 or PIK3CG or PIK3R3 or HCST or PIK3R5 or PIK3CD or PIK3R6 Closed in the default model.

32. MAR06557, EC 3.1.3.-
   H2O + phosphatidylinositol-3,4,5-trisphosphate -> 1-phosphatidyl-1D-myo-inositol-3,4-bisphosphate + Pi  (cytosol)
   Genes: MTMR7 or PHPT1 or MTMR1 or MTMR2 or MTMR8 or TNS2 or NT5DC3 or FIG4 or PLPPR5 or NT5C or SGPP1 or CTDSPL2 or PTPRQ or MTMR6 or DUSP11 or PTPDC1 or PLPP7 or SGPP2 or MTMR14 or INPPL1 or PMPCA or INPP5F or ASB12 or NT5M or PLPP6 or SACM1L or MDP1
   Evidence: PMID 7556092 Closed in the default model.

33. MAR06592, EC 2.7.1.68
   1-phosphatidyl-1D-myo-inositol-3,4-bisphosphate + ATP -> ADP + H+ + phosphatidylinositol-3,4,5-trisphosphate  (cytosol)
   Genes: PIP5K1B or PIP5K1A or PIP5KL1 or PIP5K1C
   Evidence: PMID 9211928, 10231032, 11493657, 10358929 Closed in the default model.

34. MAR06558, EC 3.1.3.67
   H2O + phosphatidylinositol-3,4,5-trisphosphate -> phosphatidylinositol-3,5-bisphosphate + Pi  (cytosol)
   Genes: TPTE2 or PTEN
   Evidence: PMID 7556092

35. MAR06559, EC 3.1.4.11
   H2O + phosphatidylinositol-4,5-bisphosphate -> 1,2-diacylglycerol-LD-PI pool + D-myo-inositol-1,4,5-trisphosphate + H+  (cytosol)
   Genes: PLCB4 or PLCH1 or PLCD4 or PLCL1 or PLCG1 or PLCB2 or PLCE1 or PLCZ1 or PLCH2 or PLCB3 or PLCL2 or PLCD3 or PLCB1 or PLCD1 or PLCG2 or PLCXD2

36. MAR06560, EC 3.1.3.56
   D-myo-inositol-1,4,5-trisphosphate + H2O -> 1D-myo-inositol-1,4-bisphosphate + Pi  (cytosol)
   Genes: INPP5A or INPP5K or INPP5J Closed in the default model.

37. MAR06561, EC 3.1.3.57
   1D-myo-inositol-1,4-bisphosphate + H2O -> 1D-myo-inositol-4-phosphate + Pi  (cytosol)
   Genes: INPP1

38. MAR06562, EC 3.1.3.25
   1D-myo-inositol-4-phosphate + H2O -> inositol + Pi  (cytosol)
   Genes: BPNT2 or IMPA1 or IMPA2

39. MAR08806
   1D-myo-inositol-1,4-bisphosphate + H2O -> inositol-1-phosphate + Pi  (cytosol) Closed in the default model.

40. MAR06563, EC 2.7.1.127
   ATP + D-myo-inositol-1,4,5-trisphosphate -> 1D-myo-inositol-1,3,4,5-tetrakisphosphate + ADP + H+  (cytosol)
   Genes: ITPKC or ITPKA or ITPKB

41. MAR06564, EC 3.1.3.62
   1D-myo-inositol-1,3,4,5-tetrakisphosphate + H2O -> D-myo-inositol-1,4,5-trisphosphate + Pi  (cytosol)
   Genes: MINPP1 Closed in the default model.

42. MAR06573, EC 2.7.1.151
   ATP + D-myo-inositol-1,4,5-trisphosphate -> 1D-myo-inositol-1,4,5,6-tetrakisphosphate + ADP + H+  (cytosol)
   Genes: IPMK Closed in the default model.

43. MAR06574, EC 2.7.1.151
   1D-myo-inositol-1,4,5,6-tetrakisphosphate + ATP -> 1D-myo-inositol-1,3,4,5,6-pentakisphosphate + ADP + H+  (cytosol)
   Genes: IPMK Closed in the default model.

44. MAR06576, EC 2.7.1.158
   1D-myo-inositol-1,3,4,5,6-pentakisphosphate + ATP -> ADP + H+ + myo-inositol-hexakisphosphate  (cytosol)
   Genes: IPPK Closed in the default model.

45. MAR07652, EC 2.7.4.21
   ATP + myo-inositol-hexakisphosphate -> 5-pp-inspP5 + ADP  (cytosol)
   Genes: IP6K2 or PPIP5K2 or IP6K3 or PPIP5K1 or IP6K1 Closed in the default model.

46. MAR07655, EC 3.6.1.52
   5-pp-inspP5 + H2O -> H+ + myo-inositol-hexakisphosphate + Pi  (cytosol)
   Genes: NUDT10 or NUDT4 or NUDT11 or NUDT3 Closed in the default model.

47. MAR07656, EC 2.7.4.24
   5-pp-inspP5 + ATP -> 1D-myo-inositol-bisdiphosphate-tetrakisphosphate + ADP  (cytosol)
   Genes: PPIP5K2 or PPIP5K1 Closed in the default model.

48. MAR08835, EC 2.7.4.21
   1D-myo-inositol-bisdiphosphate-tetrakisphosphate + 2 H2O -> 1D-myo-inositol-1,3,4,5,6-pentakisphosphate + H+ + Pi + PPi  (cytosol)
   Genes: IP6K2 or PPIP5K2 or IP6K3 or PPIP5K1 or IP6K1 Closed in the default model.

49. MAR10067
   1D-myo-inositol-1,3,4,5,6-pentakisphosphate + H2O -> 1D-myo-inositol-1,4,5,6-tetrakisphosphate + Pi  (cytosol)
   Genes: IPMK

50. MAR10068
   1D-myo-inositol-1,4,5,6-tetrakisphosphate + H2O -> D-myo-inositol-1,4,5-trisphosphate + Pi  (cytosol)

51. MAR06565, EC 3.1.3.56, 3.1.3.86
   1D-myo-inositol-1,3,4,5-tetrakisphosphate + H2O -> 1D-myo-inositol-1,3,4-trisphosphate + Pi  (cytosol)
   Genes: INPP5A or INPP5K or INPP5D or INPP5J

52. MAR06566, EC 2.7.1.159
   1D-myo-inositol-1,3,4-trisphosphate + ATP -> 1D-myo-inositol-1,3,4,5-tetrakisphosphate + ADP + H+  (cytosol)
   Genes: ITPK1

53. MAR06567, EC 2.7.1.159
   1D-myo-inositol-1,3,4-trisphosphate + ATP -> 1D-myo-inositol-1,3,4,6-tetrakisphosphate + ADP + H+  (cytosol)
   Genes: ITPK1

54. MAR06568, EC 2.7.1.140
   1D-myo-inositol-1,3,4,6-tetrakisphosphate + ATP -> 1D-myo-inositol-1,3,4,5,6-pentakisphosphate + ADP + H+  (cytosol)
   Genes: IPMK

55. MAR06569, EC 3.1.3.57
   1D-myo-inositol-1,3,4-trisphosphate + H2O -> 1D-myo-inositol-3,4-bisphosphate + Pi  (cytosol)
   Genes: INPP1

56. MAR06570, EC 3.1.3.66
   1D-myo-inositol-3,4-bisphosphate + H2O -> 1D-myo-inositol-3-phosphate + Pi  (cytosol)
   Genes: INPP4A or INPP4B

57. MAR08801
   1D-myo-inositol-1,3,4-trisphosphate + H2O -> inositol-1,3-bisphosphate + Pi  (cytosol) Closed in the default model.

58. MAR08802
   H2O + inositol-1,3-bisphosphate -> inositol-1-phosphate + Pi  (cytosol)
   Genes: MTM1 Closed in the default model.

59. MAR08822, EC 3.1.4.11
   1-phosphatidyl-1D-myo-inositol-4-phosphate + H2O -> 1,2-diacylglycerol-LD-PI pool + 1D-myo-inositol-1,4-bisphosphate + H+  (cytosol)
   Genes: PLCB4 or PLCH1 or PLCD4 or PLCL1 or PLCG1 or PLCB2 or PLCE1 or PLCZ1 or PLCH2 or PLCB3 or PLCL2 or PLCD3 or PLCB1 or PLCD1 or PLCG2 or PLCXD2

60. MAR08815, EC 2.7.1.68
   1-phosphatidyl-1D-myo-inositol-3-phosphate + ATP -> ADP + H+ + phosphatidylinositol-3,5-bisphosphate  (cytosol)
   Genes: PIP5K1B or PIP5K1A or PIP5KL1 or PIP5K1C Closed in the default model.

61. MAR06580, EC 2.7.1.68
   ATP + PI pool -> 1-phosphatidyl-1D-myo-inositol-5-phosphate + ADP + H+  (Golgi apparatus)
   Genes: PIP5K1B or PIP5K1A or PIP5KL1 or PIP5K1C
   Evidence: PMID 9211928, 10231032, 11493657, 10358929

62. MAR06584, EC 3.1.3.67
   1-phosphatidyl-1D-myo-inositol-5-phosphate + H2O -> PI pool + Pi  (Golgi apparatus)
   Genes: TPTE2 or PTEN
   Evidence: PMID 7556092, 9367831

63. MAR06581, EC 2.7.1.68
   ATP + PI pool -> 1-phosphatidyl-1D-myo-inositol-5-phosphate + ADP + H+  (endoplasmic reticulum)
   Genes: PIP5K1B or PIP5K1A or PIP5KL1 or PIP5K1C
   Evidence: PMID 9211928, 10231032, 11493657, 10358929

64. MAR06585, EC 3.1.3.67
   1-phosphatidyl-1D-myo-inositol-5-phosphate + H2O -> PI pool + Pi  (endoplasmic reticulum)
   Genes: TPTE2 or PTEN
   Evidence: PMID 7556092, 9367831

65. MAR08799, EC 2.7.1.151
   1D-myo-inositol-1,3,4,5-tetrakisphosphate + ATP -> 1D-myo-inositol-1,3,4,5,6-pentakisphosphate + ADP + H+  (nucleus)
   Genes: IPMK Closed in the default model.

66. MAR08803, EC 2.7.1.151
   1D-myo-inositol-1,4,5,6-tetrakisphosphate + ATP -> 1D-myo-inositol-1,3,4,5,6-pentakisphosphate + ADP + H+  (nucleus)
   Genes: IPMK Closed in the default model.

67. MAR08804, EC 2.7.1.151
   ATP + D-myo-inositol-1,4,5-trisphosphate -> 1D-myo-inositol-1,4,5,6-tetrakisphosphate + ADP + H+  (nucleus)
   Genes: IPMK Closed in the default model.

68. MAR08805, EC 2.7.1.151
   ATP + D-myo-inositol-1,4,5-trisphosphate -> 1D-myo-inositol-1,3,4,5-tetrakisphosphate + ADP + H+  (nucleus)
   Genes: IPMK Closed in the default model.

69. MAR08807, EC 3.1.3.67
   H2O + phosphatidylinositol-3,4,5-trisphosphate -> phosphatidylinositol-4,5-bisphosphate + Pi  (nucleus)
   Genes: PTEN

70. MAR08816
   ATP + phosphatidylinositol-4,5-bisphosphate -> ADP + H+ + phosphatidylinositol-3,4,5-trisphosphate  (nucleus)
   Genes: PIK3CB or PIK3CG or PIK3CA or PIK3CD Closed in the default model.

71. MAR08808
   H2O + phosphatidylinositol-3,4,5-trisphosphate -> 1-phosphatidyl-1D-myo-inositol-3,4-bisphosphate + Pi  (nucleus)
   Genes: INPPL1 or INPP5D Closed in the default model.

72. MAR08809
   1-phosphatidyl-1D-myo-inositol-3,4-bisphosphate + H2O -> 1-phosphatidyl-1D-myo-inositol-4-phosphate + Pi  (nucleus)
   Genes: MTM1 Closed in the default model.

73. MAR08819
   1-phosphatidyl-1D-myo-inositol-4-phosphate + ATP -> 1-phosphatidyl-1D-myo-inositol-3,4-bisphosphate + ADP + H+  (nucleus)
   Genes: (PIK3C2A and PIK3C2B) or PIK3C2G

74. MAR08810
   1-phosphatidyl-1D-myo-inositol-3,4-bisphosphate + H2O -> 1-phosphatidyl-1D-myo-inositol-3-phosphate + Pi  (nucleus)
   Genes: INPP4A or INPP4B

75. MAR08812
   1-phosphatidyl-1D-myo-inositol-3-phosphate + H2O -> PI pool + Pi  (nucleus)
   Genes: MTM1

76. MAR08829
   ATP + PI pool -> 1-phosphatidyl-1D-myo-inositol-3-phosphate + ADP + H+  (nucleus)
   Genes: PIK3C3

77. MAR08814
   1-phosphatidyl-1D-myo-inositol-3-phosphate + ATP -> 1-phosphatidyl-1D-myo-inositol-3,4-bisphosphate + ADP + H+  (nucleus)
   Genes: PIP5K1B or PIP5K1A or PIP5KL1 or PIP5K1C

78. MAR08811
   1-phosphatidyl-1D-myo-inositol-3,4-bisphosphate + ATP -> ADP + H+ + phosphatidylinositol-3,4,5-trisphosphate  (nucleus)
   Genes: PIP5K1B or PIP5K1A or PIP5KL1 or PIP5K1C

79. MAR08830
   ATP + PI pool -> 1-phosphatidyl-1D-myo-inositol-4-phosphate + ADP + H+  (nucleus)
   Genes: PI4K2B or PI4KB or PI4K2A or PI4KA Closed in the default model.

80. MAR08820
   1-phosphatidyl-1D-myo-inositol-4-phosphate + H2O -> PI pool + Pi  (nucleus) Closed in the default model.

81. MAR08831
   ATP + PI pool -> 1-phosphatidyl-1D-myo-inositol-5-phosphate + ADP + H+  (nucleus)
   Genes: PIP5K1B or PIP5K1A or PIP5KL1 or PIP5K1C Closed in the default model.

82. MAR08826
   1-phosphatidyl-1D-myo-inositol-5-phosphate + ATP -> ADP + H+ + phosphatidylinositol-4,5-bisphosphate  (nucleus)
   Genes: PIP4K2A or PIP4K2C or PIP4K2B

83. MAR08817
   H2O + phosphatidylinositol-4,5-bisphosphate -> 1-phosphatidyl-1D-myo-inositol-4-phosphate + Pi  (nucleus)
   Genes: SYNJ2 or OCRL or INPP5E or SYNJ1 or INPP5B Closed in the default model.

84. MAR08821
   1-phosphatidyl-1D-myo-inositol-4-phosphate + ATP -> ADP + H+ + phosphatidylinositol-4,5-bisphosphate  (nucleus)
   Genes: PIP5K1B or PIP5K1A or PIP5KL1 or PIP5K1C Closed in the default model.

85. MAR08818, EC 3.1.4.11
   H2O + phosphatidylinositol-4,5-bisphosphate -> D-myo-inositol-1,4,5-trisphosphate + H+ + 1,2-diacylglycerol-LD-PI pool  (nucleus)
   Genes: PLCB4 or PLCD4 or PLCG1 or PLCB2 or PLCE1 or PLCZ1 or PLCB3 or PLCD3 or PLCB1 or PLCD1 or PLCG2 Closed in the default model.

86. MAR08823, EC 3.1.4.11
   1-phosphatidyl-1D-myo-inositol-4-phosphate + H2O -> 1D-myo-inositol-1,4-bisphosphate + H+ + 1,2-diacylglycerol-LD-PI pool  (nucleus)
   Genes: PLCB1 Closed in the default model.

87. MAR08833, EC 3.1.4.11
   H2O + PI pool -> H+ + inositol-1-phosphate + 1,2-diacylglycerol-LD-PI pool  (nucleus)
   Genes: PLCB1 Closed in the default model.

Genes: PLCB4, PLCH1, PLCD4, PLCL1, PLCG1, PLCB2, PLCE1, PLCZ1, PLCH2, PLCB3, PLCL2, PLCD3, PLCB1, PLCD1, PLCG2, PLCXD2, ISYNA1, MIOX, BPNT2, IMPA1, IMPA2, PIK3C3, MTMR12, MTM1, PIKFYVE, MTMR7, PHPT1, MTMR1, MTMR2, MTMR8, TNS2, NT5DC3, FIG4, PLPPR5, NT5C, SGPP1, CTDSPL2, PTPRQ, MTMR6, DUSP11, PTPDC1, PLPP7, SGPP2, MTMR14, INPPL1, PMPCA, INPP5F, ASB12, NT5M, PLPP6, SACM1L, MDP1, PI4K2B, PI4KB, PI4K2A, PI4KA, PIK3C2A, PIK3C2B, PIK3C2G, PIK3R5, INPP4A, INPP4B, TPTE2, PTEN, PIP5K1B, PIP5K1A, PIP5KL1, PIP5K1C, SYNJ2, OCRL, INPP5E, SYNJ1, INPP5B, PIP4P2, PIP4P1, PIP4K2A, PIP4K2C, PIP4K2B, PIK3CA, PIK3R1, PIK3CB, PIK3R2, PIK3CG, PIK3R3, HCST, PIK3CD, PIK3R6, INPP5A, INPP5K, INPP5J, INPP1, ITPKC, ITPKA, ITPKB, MINPP1, INPP5D, ITPK1, IPMK, IPPK, IP6K2, PPIP5K2, IP6K3, PPIP5K1, IP6K1, NUDT10, NUDT4, NUDT11, NUDT3